bin1 (pavan-kumar-s/community_modelling): ascorbate glutathione cycle
Organism: an organism or community that the file does not name
3 reactions and 1 gene.

1. rxn02280, EC 1.11.1.11
   2 H+ + 2 Ascorbate radical -> L-Ascorbate + Dehydroascorbate  (cytosol)
   MetaNetX MNXR108008

2. L-Ascorbate:hydrogen-peroxide oxidoreductase, EC 1.11.1.11
   H2O2 + L-Ascorbate -> 2 H2O + Dehydroascorbate  (cytosol)
   MetaNetX MNXR106622

3. Glutathione:dehydroascorbate oxidoreductase, EC 1.8.5.1
   Oxidized glutathione + L-Ascorbate -> 2 GSH + Dehydroascorbate  (cytosol)
   Genes: NODE_2_653105_654055
   MetaNetX MNXR100442